One subsystem of AGORA2 Streptococcus pneumoniae R6, a genome-scale metabolic model of Streptococcus pneumoniae R6, version 2.01: 3 reactions and 4 genes.

- NAD+ + Prephenate -> 3-(4-hydroxyphenyl)pyruvate + CO2 + NADH in the cytosol. prephenate dehydrogenase (EC 1.3.1.12), encoded by 171101.6.1337_15.peg. MetaNetX MNXR4402.
- 2-Oxoglutarate + L-tyrosine <-> 3-(4-hydroxyphenyl)pyruvate + L-glutamate in the cytosol. Tyrosine Transaminase (EC 2.6.1.1, 2.6.1.5, 2.6.1.57, 2.6.1.9), encoded by 171101.6.1514_21.peg or 171101.6.41_18.peg. KEGG R00734; MetaNetX MNXR105000.
- NADP+ + Prephenate -> 3-(4-hydroxyphenyl)pyruvate + CO2 + NADPH in the cytosol. PrephenateNADP+ oxidoreductase(decarboxylating) (EC 1.3.1.13), encoded by spr1231. MetaNetX MNXR4403.

Subsystem: Tyrosine metabolism